De Novo Triacylglycerol Biosynthesis TG(18:2(9Z,12Z)/18:3(9Z,12Z,15Z)/22:2(13Z,16Z)) (SMP0066679, PW067689)

Organism: Mus musculus
Category: Metabolite Pathway / Metabolic
Propagated by homology from SMP0024355

Summary
A triglyceride (TG, triacylglycerol, TAG, or triacylglyceride) is an ester derived from glycerol and three fatty acids. Triglycerides are the main constituents of body fat in humans and other animals, as well as vegetable fat. They are also present in the blood to enable the bidirectional transference of adipose fat and blood glucose from the liver, and are a major component of human skin oils (Wikipedia). De novo biosynthesis of triglycerides is also known as the phosphatidic acid pathway, and it is mainly associated with the liver and adipose tissue. All membrane-localized enzymes are coloured dark green in the image. First, dihydroxyacetone phosphate (or glycerone phosphate) from glycolysis is used by the cytosolic enzyme glycerol-3-phosphate dehydrogenase [NAD(+)] to synthesize sn-glycerol 3-phosphate. Second, the mitochondrial outer membrane enzyme glycerol-3-phosphate acyltransferase esterifies an acyl-group to the sn-1 position of sn-glycerol 3-phosphate to form 1-acyl-sn-glycerol 3-phosphate (lysophosphatidic acid or LPA). The next three steps are localized to the endoplasmic reticulum membrane. The enzyme 1-acyl-sn-glycerol-3-phosphate acyltransferase converts LPA into phosphatidic acid (1,2-diacyl-sn-glycerol 3-phosphate) by esterifying an acyl-group to the sn-2 position of the glycerol backbone. Next, magnesium-dependent phosphatidate phosphatase catalyzes the conversion of phosphatidic acid into diacylglycerol. Last, the enzyme diacylglycerol O-acyltransferase synthesizes triacylglycerol from diacylglycerol and a fatty acyl-CoA.

Proteins
Diacylglycerol O-acyltransferase 1 (Dgat1, Q9Z2A7); Glycerol-3-phosphate acyltransferase 1, mitochondrial (Gpam, Q61586); Phosphatidate phosphatase LPIN1 (Lpin1, Q91ZP3); 1-acyl-sn-glycerol-3-phosphate acyltransferase beta (Agpat2, Q8K3K7); Glycerol-3-phosphate dehydrogenase [NAD(+)], cytoplasmic (Gpd1, P13707)

Metabolites
Coenzyme A; DG(18:2(9Z,12Z)/18:3(9Z,12Z,15Z)/0:0); Dihydroxyacetone phosphate; Docosadienoyl-CoA; Glycerol 3-phosphate; Hydrogen Ion; LPA(18:2(9Z,12Z)/0:0); Linoleoyl-CoA; NAD; NADH; PA(18:2(9Z,12Z)/18:3(9Z,12Z,15Z)); Phosphate; TG(18:2(9Z,12Z)/18:3(9Z,12Z,15Z)/22:2(13Z,16Z)); Water; alpha-Linolenoyl-CoA

Reactions
1. NADH + Dihydroxyacetone phosphate + Hydrogen Ion => NAD + Glycerol 3-phosphate; catalysed by Glycerol-3-phosphate dehydrogenase [NAD(+)], cytoplasmic (Gpd1)
2. Linoleoyl-CoA + Glycerol 3-phosphate => Coenzyme A + LPA(18:2(9Z,12Z)/0:0); catalysed by Glycerol-3-phosphate acyltransferase 1, mitochondrial (Gpam)
3. Transport: LPA(18:2(9Z,12Z)/0:0) [Mitochondrial Outer Membrane] => LPA(18:2(9Z,12Z)/0:0) [Endoplasmic Reticulum Membrane]
4. alpha-Linolenoyl-CoA + LPA(18:2(9Z,12Z)/0:0) => Coenzyme A + PA(18:2(9Z,12Z)/18:3(9Z,12Z,15Z)); catalysed by 1-acyl-sn-glycerol-3-phosphate acyltransferase beta (Agpat2)
5. PA(18:2(9Z,12Z)/18:3(9Z,12Z,15Z)) + Water => DG(18:2(9Z,12Z)/18:3(9Z,12Z,15Z)/0:0) + Phosphate; catalysed by Phosphatidate phosphatase LPIN1 (Lpin1)
6. DG(18:2(9Z,12Z)/18:3(9Z,12Z,15Z)/0:0) + Docosadienoyl-CoA => Coenzyme A + TG(18:2(9Z,12Z)/18:3(9Z,12Z,15Z)/22:2(13Z,16Z)); catalysed by Diacylglycerol O-acyltransferase 1 (Dgat1)

Linked pathways
Glycolysis via Dihydroxyacetone phosphate

References
PMID 8944226, PMID 3027100, PMID 3755721, PMID 3015943, PMID 11792863, PMID 11138012, PMID 16141072